# Microbial metabolism in diverse environments - Listeria monocytogenes serotype 7 SLCC2482
KEGG pathway lmz01120
Organism: Listeria monocytogenes serotype 7 SLCC2482 (Prokaryotes > Bacteria > Bacilli > Listeria)
Projected from a reference pathway through KEGG orthologs, so not all of it need apply to this organism.
Class: Pathway map

Pentose phosphate pathway (Pentose phosphate cycle) (module M00004, complete in this genome):
Step 1: beta-D-Glucose 6-phosphate <=> D-Glucono-1,5-lactone 6-phosphate. beta-D-Glucose 6-phosphate + NADP+ <=> D-Glucono-1,5-lactone 6-phosphate + NADPH + H+ (R02736, EC 1.1.1.363, 1.1.1.49). Catalysed by glucose-6-phosphate 1-dehydrogenase: zwf (LMOSLCC2482_2034). Alternatively: beta-D-Glucose 6-phosphate + NAD+ <=> D-Glucono-1,5-lactone 6-phosphate + NADH + H+ (R10907, EC 1.1.1.363). Catalysed by glucose-6-phosphate 1-dehydrogenase: zwf.
Step 2: D-Glucono-1,5-lactone 6-phosphate <=> 6-Phospho-D-gluconate. D-Glucono-1,5-lactone 6-phosphate + H2O <=> 6-Phospho-D-gluconate (R02035, EC 3.1.1.31). Catalysed by 6-phosphogluconolactonase: LMOSLCC2482_0560.
Step 3: 6-Phospho-D-gluconate <=> D-Ribulose 5-phosphate. 6-Phospho-D-gluconate + NADP+ <=> D-Ribulose 5-phosphate + CO2 + NADPH + H+ (R01528, EC 1.1.1.44). Catalysed by 6-phosphogluconate dehydrogenase: gnd (LMOSLCC2482_1429). Alternatively: 6-Phospho-D-gluconate + NAD+ <=> D-Ribulose 5-phosphate + CO2 + NADH + H+ (R10221, EC 1.1.1.343). Catalysed by 6-phosphogluconate dehydrogenase: gnd.
Step 4: D-Ribulose 5-phosphate <=> D-Xylulose 5-phosphate (R01529, EC 5.1.3.1). Catalysed by ribulose-phosphate 3-epimerase: LMOSLCC2482_0495, rpe-1 (LMOSLCC2482_0501), rpe-2 (LMOSLCC2482_1880), rpe-3 (LMOSLCC2482_2678), LMOSLCC2482_2680.
Step 5: From the product of step 3: D-Ribulose 5-phosphate <=> D-Ribose 5-phosphate. D-Ribose 5-phosphate <=> D-Ribulose 5-phosphate (R01056, EC 5.3.1.6). Catalysed by ribose 5-phosphate isomerase A: rpiA (LMOSLCC2482_1022); ribose 5-phosphate isomerase B: rpiB-1 (LMOSLCC2482_0347), rpiB-2 (LMOSLCC2482_0494), rpiB-3 (LMOSLCC2482_2681), rpiB-4 (LMOSLCC2482_2693).
Step 6: D-Ribose 5-phosphate + D-Xylulose 5-phosphate <=> Sedoheptulose 7-phosphate + D-Glyceraldehyde 3-phosphate. Sedoheptulose 7-phosphate + D-Glyceraldehyde 3-phosphate <=> D-Ribose 5-phosphate + D-Xylulose 5-phosphate (R01641, EC 2.2.1.1). Catalysed by transketolase: tkt-1 (LMOSLCC2482_0344), LMOSLCC2482_1079, LMOSLCC2482_1080, tkt-2 (LMOSLCC2482_1357), tkt-3 (LMOSLCC2482_2679).
Step 7: Sedoheptulose 7-phosphate + D-Glyceraldehyde 3-phosphate <=> D-Erythrose 4-phosphate + D-Fructose 6-phosphate (R08575, EC 2.2.1.2). Catalysed by transaldolase: talC-1 (LMOSLCC2482_0345), talC-2 (LMOSLCC2482_2765).
Step 8: D-Erythrose 4-phosphate + D-Xylulose 5-phosphate <=> D-Fructose 6-phosphate + D-Glyceraldehyde 3-phosphate. D-Fructose 6-phosphate + D-Glyceraldehyde 3-phosphate <=> D-Erythrose 4-phosphate + D-Xylulose 5-phosphate (R01067, EC 2.2.1.1). Catalysed by transketolase: tkt-1, LMOSLCC2482_1079, LMOSLCC2482_1080, tkt-2, tkt-3.
Step 9: D-Fructose 6-phosphate <=> alpha-D-Glucose 6-phosphate. alpha-D-Glucose 6-phosphate <=> D-Fructose 6-phosphate (R13199, EC 5.3.1.9). Catalysed by glucose-6-phosphate isomerase: pgi (LMOSLCC2482_2370).
Step 10: alpha-D-Glucose 6-phosphate <=> beta-D-Glucose 6-phosphate (R02739, EC 5.3.1.9). Catalysed by glucose-6-phosphate isomerase: pgi.

Phosphate acetyltransferase-acetate kinase pathway, acetyl-CoA => acetate (module M00579, complete in this genome):
Step 1: Acetyl-CoA <=> Acetyl phosphate. Acetyl-CoA + Orthophosphate <=> CoA + Acetyl phosphate (R00230, EC 2.3.1.8). Catalysed by phosphate acetyltransferase: pta (LMOSLCC2482_2164).
Step 2: Acetyl phosphate <=> Acetate. ATP + Acetate <=> ADP + Acetyl phosphate (R00315, EC 2.7.2.1). Catalysed by acetate kinase: ackA-1 (LMOSLCC2482_1207), ackA-2 (LMOSLCC2482_1638).

Reductive pentose phosphate cycle (Calvin cycle) (module M00165, partly present):
Step 1: CO2 + D-Ribulose 1,5-bisphosphate <=> 3-Phospho-D-glycerate. Reaction R00024. No gene is listed for this step.
Step 2: 3-Phospho-D-glycerate <=> 3-Phospho-D-glyceroyl phosphate. ATP + 3-Phospho-D-glycerate <=> ADP + 3-Phospho-D-glyceroyl phosphate (R01512, EC 2.7.2.3). Catalysed by phosphoglycerate kinase: pgk (LMOSLCC2482_2461).
Step 3: 3-Phospho-D-glyceroyl phosphate <=> D-Glyceraldehyde 3-phosphate. D-Glyceraldehyde 3-phosphate + Orthophosphate + NAD+ <=> 3-Phospho-D-glyceroyl phosphate + NADH + H+ (R01061, EC 1.2.1.12). Catalysed by glyceraldehyde 3-phosphate dehydrogenase (phosphorylating): gap (LMOSLCC2482_2462).
Step 4: D-Glyceraldehyde 3-phosphate <=> Glycerone phosphate (R01015, EC 5.3.1.1). Catalysed by triosephosphate isomerase (TIM): tpiA-1 (LMOSLCC2482_0348), tpi (LMOSLCC2482_2460).
Step 5: D-Glyceraldehyde 3-phosphate + Glycerone phosphate <=> D-Fructose 1,6-bisphosphate. D-Fructose 1,6-bisphosphate <=> Glycerone phosphate + D-Glyceraldehyde 3-phosphate (R01068, EC 4.1.2.13). Catalysed by fructose-bisphosphate aldolase, class II: LMOSLCC2482_0362, LMOSLCC2482_2196, LMOSLCC2482_2197.
Step 6: D-Fructose 1,6-bisphosphate <=> D-Fructose 6-phosphate. D-Fructose 1,6-bisphosphate + H2O <=> D-Fructose 6-phosphate + Orthophosphate (R00762, EC 3.1.3.11). Catalysed by fructose-1,6-bisphosphatase III: fbp (LMOSLCC2482_0871).
Step 7: D-Fructose 6-phosphate + D-Glyceraldehyde 3-phosphate <=> D-Erythrose 4-phosphate + D-Xylulose 5-phosphate. Reaction R01067 (tkt-1, LMOSLCC2482_1079, LMOSLCC2482_1080, tkt-2, tkt-3), as in step 8 of module M00004.
Step 8: D-Erythrose 4-phosphate + Glycerone phosphate <=> Sedoheptulose 1,7-bisphosphate. Sedoheptulose 1,7-bisphosphate <=> Glycerone phosphate + D-Erythrose 4-phosphate (R01829, EC 4.1.2.13). Catalysed by fructose-bisphosphate aldolase, class II: LMOSLCC2482_0362, LMOSLCC2482_2196, LMOSLCC2482_2197.
Step 9: From the product of step 7: D-Erythrose 4-phosphate + D-Fructose 6-phosphate <=> Sedoheptulose 7-phosphate + D-Glyceraldehyde 3-phosphate. Reaction R08575 (talC-1, talC-2), as in step 7 of module M00004.
Step 10: From the product of step 8: Sedoheptulose 1,7-bisphosphate <=> Sedoheptulose 7-phosphate. Reaction R01845. No gene is listed for this step.
Step 11: Sedoheptulose 7-phosphate + D-Glyceraldehyde 3-phosphate <=> D-Ribose 5-phosphate + D-Xylulose 5-phosphate. Reaction R01641 (tkt-1, LMOSLCC2482_1079, LMOSLCC2482_1080, tkt-2, tkt-3), as in step 6 of module M00004.
Step 12: D-Ribose 5-phosphate <=> D-Ribulose 5-phosphate. Reaction R01056 (rpiA, rpiB-1, rpiB-2, rpiB-3, rpiB-4), as in step 5 of module M00004.
Step 13: From the product of step 11: D-Xylulose 5-phosphate <=> D-Ribulose 5-phosphate. Reaction R01529 (LMOSLCC2482_0495, rpe-1, rpe-2, rpe-3, LMOSLCC2482_2680), as in step 4 of module M00004.
Step 14: D-Ribulose 5-phosphate <=> D-Ribulose 1,5-bisphosphate. Reaction R01523. No gene is listed for this step.

Reductive citrate cycle (Arnon-Buchanan cycle) (module M00173, partly present):
Step 1: Acetyl-CoA <=> Pyruvate. 2 Reduced ferredoxin + Acetyl-CoA + CO2 + 2 H+ <=> 2 Oxidized ferredoxin + Pyruvate + CoA (R01196, EC 1.2.7.1). Catalysed by pyruvate-ferredoxin/flavodoxin oxidoreductase: LMOSLCC2482_0870. Alternatively: Pyruvate + CoA + Oxidized flavodoxin <=> Acetyl-CoA + CO2 + Reduced flavodoxin (R10866, EC 1.2.8.1). Catalysed by pyruvate-ferredoxin/flavodoxin oxidoreductase: LMOSLCC2482_0870.
Step 2: Pyruvate <=> Phosphoenolpyruvate. ATP + Pyruvate + Orthophosphate <=> AMP + Phosphoenolpyruvate + Diphosphate (R00206, EC 2.7.9.1). Catalysed by pyruvate, orthophosphate dikinase: ppdK (LMOSLCC2482_1929).
Step 3: Phosphoenolpyruvate <=> Oxaloacetate. Reaction R00345. No gene is listed for this step.
Alternative to steps 2-3: Pyruvate <=> Oxaloacetate. ATP + Pyruvate + HCO3- <=> ADP + Orthophosphate + Oxaloacetate (R00344, EC 6.4.1.1). Catalysed by pyruvate carboxylase: pycA (LMOSLCC2482_1115).
Step 4: Oxaloacetate <=> (S)-Malate. Reaction R00342. No gene is listed for this step.
Step 5: (S)-Malate <=> Fumarate. (S)-Malate <=> Fumarate + H2O (R01082, EC 4.2.1.2). Catalysed by fumarate hydratase, class II: fumC (LMOSLCC2482_2291).
Step 6: Fumarate <=> Succinate. Reaction R02164 or R00402. No gene is listed for this step.
Step 7: Succinate <=> Succinyl-CoA. Reaction R00405. No gene is listed for this step.
Step 8: Succinyl-CoA <=> 2-Oxoglutarate. Reaction R01197. No gene is listed for this step.
Step 9: 2-Oxoglutarate <=> Isocitrate. Isocitrate + NADP+ <=> 2-Oxoglutarate + CO2 + NADPH + H+ (R00267, EC 1.1.1.42). Catalysed by isocitrate dehydrogenase: citC (LMOSLCC2482_1623).
Step 10: Isocitrate <=> cis-Aconitate. Isocitrate <=> cis-Aconitate + H2O (R01900, EC 4.2.1.3). Catalysed by aconitate hydratase: acnA (LMOSLCC2482_1702).
Step 11: cis-Aconitate <=> Citrate. Citrate <=> cis-Aconitate + H2O (R01325, EC 4.2.1.3). Catalysed by aconitate hydratase: acnA.
Step 12: Citrate <=> (3S)-Citryl-CoA. Reaction R01322. No gene is listed for this step.
Step 13: (3S)-Citryl-CoA <=> Oxaloacetate + Acetyl-CoA. Reaction R00354. No gene is listed for this step.

Further reactions:
Acetyl-CoA <=> Malonyl-CoA. ATP + Acetyl-CoA + HCO3- <=> ADP + Orthophosphate + Malonyl-CoA (R00742, EC 6.4.1.2). Catalysed by acetyl-CoA carboxylase, biotin carboxylase subunit: accC (LMOSLCC2482_1409); acetyl-CoA carboxylase carboxyl transferase subunit alpha: accA (LMOSLCC2482_1629); acetyl-CoA carboxylase carboxyl transferase subunit beta: accD (LMOSLCC2482_1630); acetyl-CoA carboxylase biotin carboxyl carrier protein: accB (LMOSLCC2482_1408).
Propenoyl-CoA <=> Propanoyl-CoA. Propanoyl-CoA + NADP+ <=> Propenoyl-CoA + NADPH + H+ (R00919, EC 1.3.1.-). Catalysed by acrylyl-CoA reductase (NADPH): LMOSLCC2482_0817.
Acetoacetyl-CoA <=> Acetyl-CoA. 2 Acetyl-CoA <=> CoA + Acetoacetyl-CoA (R00238, EC 2.3.1.9). Catalysed by acetyl-CoA C-acetyltransferase: LMOSLCC2482_1469.
Catechol <=> 2-Hydroxymuconate semialdehyde. Catechol + Oxygen <=> 2-Hydroxymuconate semialdehyde (R00816, EC 1.13.11.2). Catalysed by catechol 2,3-dioxygenase: LMOSLCC2482_0698.
2-Hydroxymuconate <=> gamma-Oxalocrotonate (R03966, EC 5.3.2.6). Catalysed by 4-oxalocrotonate tautomerase: LMOSLCC2482_2569.
Acetaldehyde <=> Acetyl-CoA. Acetaldehyde + CoA + NAD+ <=> Acetyl-CoA + NADH + H+ (R00228, EC 1.2.1.10). Catalysed by acetaldehyde dehydrogenase (acetylating): eutE (LMOSLCC2482_1219); acetaldehyde dehydrogenase / alcohol dehydrogenase: adhE (LMOSLCC2482_1695).
4-Methylcatechol <=> 2-Hydroxy-5-methyl-cis,cis-muconic semialdehyde. 4-Methylcatechol + Oxygen <=> 2-Hydroxy-5-methyl-cis,cis-muconic semialdehyde (R05295, EC 1.13.11.2). Catalysed by catechol 2,3-dioxygenase: LMOSLCC2482_0698.
2-Hydroxy-5-methyl-cis,cis-muconate <=> 2-Oxo-5-methyl-cis-muconate (R05389, EC 5.3.2.6). Catalysed by 4-oxalocrotonate tautomerase: LMOSLCC2482_2569.
Oxaloacetate + Acetyl-CoA <=> Citrate. Citrate + CoA <=> Acetyl-CoA + H2O + Oxaloacetate (R00351, EC 2.3.3.1, 2.3.3.5). Catalysed by citrate synthase: citZ (LMOSLCC2482_1624).
Isocitrate <=> Oxalosuccinate. Isocitrate + NADP+ <=> Oxalosuccinate + NADPH + H+ (R01899, EC 1.1.1.42). Catalysed by isocitrate dehydrogenase: citC.
Oxalosuccinate <=> 2-Oxoglutarate. Oxalosuccinate <=> 2-Oxoglutarate + CO2 (R00268, EC 1.1.1.42). Catalysed by isocitrate dehydrogenase: citC.
2-Oxoglutarate <=> L-Glutamate. L-Glutamate + NADP+ + H2O <=> 2-Oxoglutarate + Ammonia + NADPH + H+ (R00248, EC 1.4.1.13, 1.4.1.4). Catalysed by glutamate dehydrogenase (NADP+): gdhA (LMOSLCC2482_0562); glutamate synthase (NADPH) large chain: gltB (LMOSLCC2482_1795); glutamate synthase (NADPH) small chain: gltD (LMOSLCC2482_1794).
5-Oxopentanoate <=> Glutarate. 5-Oxopentanoate + NAD+ + H2O <=> Glutarate + NADH + H+ (R02401, EC 1.2.1.20). Catalysed by succinate-semialdehyde dehydrogenase / glutarate-semialdehyde dehydrogenase: gabD (LMOSLCC2482_0959).
Glycine <=> L-Serine. 5,10-Methylenetetrahydrofolate + Glycine + H2O <=> Tetrahydrofolate + L-Serine (R00945, EC 2.1.2.1). Catalysed by glycine hydroxymethyltransferase: glyA (LMOSLCC2482_2543).
D-Glycerate <=> 2-Phospho-D-glycerate. D-Glycerate + ATP <=> 2-Phospho-D-glycerate + ADP (R08572, EC 2.7.1.165). Catalysed by glycerate 2-kinase: garK-1 (LMOSLCC2482_2758), garK-2 (LMOSLCC2482_2850).
2-Phospho-D-glycerate <=> Phosphoenolpyruvate. 2-Phospho-D-glycerate <=> Phosphoenolpyruvate + H2O (R00658, EC 4.2.1.11). Catalysed by enolase 1/2/3: eno (LMOSLCC2482_2458).
Acetate <=> Acetyl-CoA. ATP + Acetate + CoA <=> AMP + Diphosphate + Acetyl-CoA (R00235, EC 6.2.1.1). Catalysed by acetyl-CoA synthetase: acsA (LMOSLCC2482_2742).
Formate + Tetrahydrofolate <=> 10-Formyltetrahydrofolate. Tetrahydrofolate + Formate + ATP <=> ADP + Orthophosphate + 10-Formyltetrahydrofolate (R00943, EC 6.3.4.3). Catalysed by formate--tetrahydrofolate ligase: fhs (LMOSLCC2482_1938).
10-Formyltetrahydrofolate <=> 5,10-Methenyltetrahydrofolate. 5,10-Methenyltetrahydrofolate + H2O <=> 10-Formyltetrahydrofolate + H+ (R01655, EC 3.5.4.9). Catalysed by methylenetetrahydrofolate dehydrogenase (NADP+) / methenyltetrahydrofolate cyclohydrolase: folD (LMOSLCC2482_1412).
5,10-Methenyltetrahydrofolate <=> 5,10-Methylenetetrahydrofolate. 5,10-Methylenetetrahydrofolate + NADP+ <=> 5,10-Methenyltetrahydrofolate + NADPH (R01220, EC 1.5.1.5). Catalysed by methylenetetrahydrofolate dehydrogenase (NADP+) / methenyltetrahydrofolate cyclohydrolase: folD.
5,10-Methylenetetrahydrofolate <=> 5-Methyltetrahydrofolate. 5-Methyltetrahydrofolate + NAD+ <=> 5,10-Methylenetetrahydrofolate + NADH + H+ (R07168, EC 1.5.1.54). Catalysed by methionine synthase / methylenetetrahydrofolate reductase (NADH): LMOSLCC2482_1742.
L-Aspartate <=> 4-Phospho-L-aspartate. ATP + L-Aspartate <=> ADP + 4-Phospho-L-aspartate (R00480, EC 2.7.2.4). Catalysed by aspartate kinase: LMOSLCC2482_1275, dapG (LMOSLCC2482_1491), LMOSLCC2482_2377.
4-Phospho-L-aspartate <=> L-Aspartate 4-semialdehyde. L-Aspartate 4-semialdehyde + Orthophosphate + NADP+ <=> 4-Phospho-L-aspartate + NADPH + H+ (R02291, EC 1.2.1.11). Catalysed by aspartate-semialdehyde dehydrogenase: asd (LMOSLCC2482_1492).
Ascorbate <=> L-Ascorbate 6-phosphate. Protein N(pi)-phospho-L-histidine + Ascorbate <=> Protein histidine + L-Ascorbate 6-phosphate (R07671, EC 2.7.1.194). Catalysed by ascorbate PTS system EIIA or EIIAB component: LMOSLCC2482_2663; ascorbate PTS system EIIB component: LMOSLCC2482_2662; ascorbate PTS system EIIC component: LMOSLCC2482_2661.
3-Oxopropanoate <=> Acetyl-CoA. 3-Oxopropanoate + CoA + NAD+ <=> Acetyl-CoA + CO2 + NADH + H+ (R00705, EC 1.2.1.18, 1.2.1.27). Catalysed by malonate-semialdehyde dehydrogenase (acetylating) / methylmalonate-semialdehyde dehydrogenase: iolA (LMOSLCC2482_0381).
3-Oxopropanoate <=> Acetyl-CoA. 3-Oxopropanoate + CoA + NADP+ <=> Acetyl-CoA + CO2 + NADPH + H+ (R00706, EC 1.2.1.18). Catalysed by malonate-semialdehyde dehydrogenase (acetylating) / methylmalonate-semialdehyde dehydrogenase: iolA.
D-Fructose 6-phosphate <=> D-Fructose 1,6-bisphosphate. ATP + D-Fructose 6-phosphate <=> ADP + D-Fructose 1,6-bisphosphate (R00756, EC 2.7.1.11). Catalysed by 6-phosphofructokinase 1: pfk (LMOSLCC2482_1628).
(Z)-But-2-ene-1,2,3-tricarboxylate <=> (2S,3R)-3-Hydroxybutane-1,2,3-tricarboxylate. (2S,3R)-3-Hydroxybutane-1,2,3-tricarboxylate <=> (Z)-But-2-ene-1,2,3-tricarboxylate + H2O (R04425, EC 4.2.1.99). Catalysed by aconitate hydratase A / 2-methylisocitrate dehydratase: acnA.
Pyruvate <=> Phosphoenolpyruvate. ATP + Pyruvate <=> ADP + Phosphoenolpyruvate (R00200, EC 2.7.1.40). Catalysed by pyruvate kinase: pyk (LMOSLCC2482_1627).
Pyruvate <=> Acetyl-CoA. Pyruvate + CoA + NAD+ <=> Acetyl-CoA + CO2 + NADH + H+ (R00209, EC 1.2.1.104). Catalysed by pyruvate dehydrogenase E1 component subunit alpha: pdhA (LMOSLCC2482_1099); pyruvate dehydrogenase E1 component subunit beta: pdhB (LMOSLCC2482_1100); dihydrolipoyl dehydrogenase: pdhD (LMOSLCC2482_1102), LMOSLCC2482_1423; pyruvate dehydrogenase E2 component (dihydrolipoyllysine-residue acetyltransferase): pdhC (LMOSLCC2482_1101).
Pyruvate <=> Acetyl-CoA. Acetyl-CoA + Formate <=> CoA + Pyruvate (R00212, EC 2.3.1.54). Catalysed by formate C-acetyltransferase: pflB (LMOSLCC2482_1460), LMOSLCC2482_1978.
Succinate semialdehyde <=> Succinate. Succinate semialdehyde + NAD+ + H2O <=> Succinate + NADH + H+ (R00713, EC 1.2.1.16). Catalysed by succinate-semialdehyde dehydrogenase / glutarate-semialdehyde dehydrogenase: gabD.
Succinate semialdehyde <=> Succinate. Succinate semialdehyde + NADP+ + H2O <=> Succinate + NADPH + H+ (R00714, EC 1.2.1.16, 1.2.1.79). Catalysed by succinate-semialdehyde dehydrogenase / glutarate-semialdehyde dehydrogenase: gabD.
L-Glutamate <=> L-Glutamine. 2 L-Glutamate + NADP+ <=> L-Glutamine + 2-Oxoglutarate + NADPH + H+ (R00114, EC 1.4.1.13). Catalysed by glutamate synthase (NADPH) large chain: gltB; glutamate synthase (NADPH) small chain: gltD.
2-Oxoglutarate <=> Succinyl-CoA. 2-Oxoglutarate + CoA + NAD+ <=> Succinyl-CoA + CO2 + NADH + H+ (R08549, EC 1.2.1.105). Catalysed by dihydrolipoyl dehydrogenase: pdhD, LMOSLCC2482_1423.
L-Glutamate <=> 4-Aminobutanoate. L-Glutamate <=> 4-Aminobutanoate + CO2 (R00261, EC 4.1.1.15). Catalysed by glutamate decarboxylase: LMOSLCC2482_0451, gadG (LMOSLCC2482_2366), gadB (LMOSLCC2482_2436).
L-Glutamyl-tRNA(Glu) <=> (S)-4-Amino-5-oxopentanoate. L-Glutamyl-tRNA(Glu) + NADPH + H+ <=> (S)-4-Amino-5-oxopentanoate + tRNA(Glu) + NADP+ (R04109, EC 1.2.1.70). Catalysed by glutamyl-tRNA reductase: hemA (LMOSLCC2482_1614).
(S)-4-Amino-5-oxopentanoate <=> 5-Aminolevulinate. 5-Aminolevulinate <=> (S)-4-Amino-5-oxopentanoate (R02272, EC 5.4.3.8). Catalysed by glutamate-1-semialdehyde 2,1-aminomutase: hemL (LMOSLCC2482_1610), gsaB (LMOSLCC2482_1749).
5-Aminolevulinate <=> Porphobilinogen. 2 5-Aminolevulinate <=> Porphobilinogen + 2 H2O (R00036, EC 4.2.1.24). Catalysed by porphobilinogen synthase: hemB (LMOSLCC2482_1611).
Porphobilinogen <=> Hydroxymethylbilane. 4 Porphobilinogen + H2O <=> Hydroxymethylbilane + 4 Ammonia (R00084, EC 2.5.1.61). Catalysed by hydroxymethylbilane synthase: hemC (LMOSLCC2482_1613).
Hydroxymethylbilane <=> Uroporphyrinogen III. Hydroxymethylbilane <=> Uroporphyrinogen III + H2O (R03165, EC 4.2.1.75). Catalysed by uroporphyrinogen-III synthase: hemD (LMOSLCC2482_1612); uroporphyrinogen III methyltransferase / synthase: cobA (LMOSLCC2482_1241).
Uroporphyrinogen III <=> Precorrin 2. 2 S-Adenosyl-L-methionine + Uroporphyrinogen III <=> 2 S-Adenosyl-L-homocysteine + Precorrin 2 (R03194, EC 2.1.1.107). Catalysed by uroporphyrinogen III methyltransferase / synthase: cobA.
3-Phospho-D-glycerate <=> 3-Phosphonooxypyruvate. 3-Phospho-D-glycerate + NAD+ <=> 3-Phosphonooxypyruvate + NADH + H+ (R01513, EC 1.1.1.95). Catalysed by D-3-phosphoglycerate dehydrogenase / 2-oxoglutarate reductase: LMOSLCC2482_2842.
Glycerone phosphate <=> Methylglyoxal. Glycerone phosphate <=> Methylglyoxal + Orthophosphate (R01016, EC 4.2.3.3). Catalysed by methylglyoxal synthase: mgsA (LMOSLCC2482_1967).
D-Ribose 5-phosphate <=> 5-Phospho-alpha-D-ribose 1-diphosphate. ATP + D-Ribose 5-phosphate <=> AMP + 5-Phospho-alpha-D-ribose 1-diphosphate (R01049, EC 2.7.6.1). Catalysed by ribose-phosphate pyrophosphokinase: prs-1 (LMOSLCC2482_0199), prs-2 (LMOSLCC2482_0505).
D-Lysine <=> 6-Amino-2-oxohexanoate. D-Lysine + 2-Oxo acid <=> 6-Amino-2-oxohexanoate + D-Amino acid (R02851, EC 2.6.1.21). Catalysed by D-alanine transaminase: dat (LMOSLCC2482_1680).
L-Serine <=> O-Acetyl-L-serine. L-Serine + Acetyl-CoA <=> O-Acetyl-L-serine + CoA (R00586, EC 2.3.1.30). Catalysed by serine O-acetyltransferase: cysE (LMOSLCC2482_0238).
Hydrogen sulfide + O-Acetyl-L-serine <=> Acetate + L-Cysteine. O-Acetyl-L-serine + Hydrogen sulfide <=> L-Cysteine + Acetate (R00897, EC 2.5.1.47). Catalysed by cysteine synthase: cysK (LMOSLCC2482_0223).
L-Serine <=> 5,10-Methylenetetrahydromethanopterin. L-Serine + 5,6,7,8-Tetrahydromethanopterin <=> 5,10-Methylenetetrahydromethanopterin + Glycine + H2O (R09099, EC 2.1.2.1). Catalysed by glycine hydroxymethyltransferase: glyA.
2-Phospho-D-glycerate <=> 3-Phospho-D-glycerate (R01518, EC 5.4.2.11, 5.4.2.12). Catalysed by 2,3-bisphosphoglycerate-dependent phosphoglycerate mutase: gpm (LMOSLCC2482_2271); 2,3-bisphosphoglycerate-independent phosphoglycerate mutase: pgm (LMOSLCC2482_2459).
alpha-D-Glucose 6-phosphate <=> beta-D-Fructose 6-phosphate (R02740, EC 5.3.1.9). Catalysed by glucose-6-phosphate isomerase: pgi.
Formate <=> CO2. Formate + NAD+ <=> H+ + CO2 + NADH (R00519, EC 1.17.1.9). Catalysed by formate dehydrogenase major subunit: fdhF (LMOSLCC2482_2591).
2,3-Dihydroxytoluene <=> 2-Hydroxy-6-keto-2,4-heptadienoate. 2,3-Dihydroxytoluene + Oxygen <=> 2-Hydroxy-6-keto-2,4-heptadienoate (R04089, EC 1.13.11.2). Catalysed by catechol 2,3-dioxygenase: LMOSLCC2482_0698.
D-Gluconic acid <=> 6-Phospho-D-gluconate. ATP + D-Gluconic acid <=> ADP + 6-Phospho-D-gluconate (R01737, EC 2.7.1.12). Catalysed by gluconokinase: gntK (LMOSLCC2482_2734).
L-Aspartate 4-semialdehyde <=> (2S,4S)-4-Hydroxy-2,3,4,5-tetrahydrodipicolinate. L-Aspartate 4-semialdehyde + Pyruvate <=> (2S,4S)-4-Hydroxy-2,3,4,5-tetrahydrodipicolinate + H2O (R10147, EC 4.3.3.7). Catalysed by 4-hydroxy-tetrahydrodipicolinate synthase: dapA (LMOSLCC2482_1490).
Ammonia <=> L-Glutamine. ATP + L-Glutamate + Ammonia <=> ADP + Orthophosphate + L-Glutamine (R00253, EC 6.3.1.2). Catalysed by glutamine synthetase: glnA (LMOSLCC2482_1351).
Allantoate <=> (S)-Ureidoglycine. Allantoate + H2O <=> (S)-Ureidoglycine + Ammonia + CO2 (R02423, EC 3.5.3.9). Catalysed by allantoate deiminase: argE (LMOSLCC2482_0539).
Acrylic acid <=> Acrylamide. Acrylic acid + Ammonia <=> Acrylamide + H2O (R05551, EC 3.5.1.4). Catalysed by amidase: LMOSLCC2482_0890, LMOSLCC2482_2615.
3'-Phosphoadenylyl sulfate <=> Adenylyl sulfate. 3'-Phosphoadenylyl sulfate + H2O <=> Adenylyl sulfate + Orthophosphate (R00508, EC 3.1.3.7). Catalysed by bifunctional oligoribonuclease and PAP phosphatase NrnA: LMOSLCC2482_1632.
O-Succinyl-L-homoserine + Hydrogen sulfide <=> L-Homocysteine + Succinate (R01288, EC 2.5.1.48). Catalysed by cystathionine gamma-synthase: metC-2 (LMOSLCC2482_1744).
Carbamoyl phosphate <=> Ammonia + CO2. ATP + Ammonia + HCO3- <=> ADP + Carbamoyl phosphate + H2O (R00150, EC 2.7.2.2). Catalysed by carbamate kinase: arcC (LMOSLCC2482_0044).
D-Glucose 1-phosphate <=> UDP-glucose. UTP + D-Glucose 1-phosphate <=> Diphosphate + UDP-glucose (R00289, EC 2.7.7.9). Catalysed by UTP--glucose-1-phosphate uridylyltransferase: galU (LMOSLCC2482_1121).
Ethanol <=> Acetaldehyde. Ethanol + NAD+ <=> Acetaldehyde + NADH + H+ (R00754, EC 1.1.1.1). Catalysed by acetaldehyde dehydrogenase / alcohol dehydrogenase: adhE.
D-Fructose 1-phosphate <=> Glycerone phosphate. D-Fructose 1-phosphate <=> Glycerone phosphate + D-Glyceraldehyde (R02568, EC 4.1.2.13). Catalysed by fructose-bisphosphate aldolase, class II: LMOSLCC2482_0362, LMOSLCC2482_2196, LMOSLCC2482_2197.
alpha-D-Glucose <=> beta-D-Glucose (R01602, EC 5.1.3.3). Catalysed by aldose 1-epimerase: mro (LMOSLCC2482_2479).
beta-D-Glucose <=> beta-D-Glucose 6-phosphate. ATP + beta-D-Glucose <=> ADP + beta-D-Glucose 6-phosphate (R01600, EC 2.7.1.2). Catalysed by glucokinase: glcK (LMOSLCC2482_1391).
alpha-D-Glucose <=> alpha-D-Glucose 6-phosphate. ATP + alpha-D-Glucose <=> ADP + alpha-D-Glucose 6-phosphate (R01786, EC 2.7.1.2). Catalysed by glucokinase: glcK.
D-Glucose 1-phosphate <=> alpha-D-Glucose 6-phosphate (R00959, EC 5.4.2.2). Catalysed by phosphoglucomutase: LMOSLCC2482_2478.
Butanal <=> Butanoyl-CoA. Butanal + CoA + NAD+ <=> Butanoyl-CoA + NADH + H+ (R01172, EC 1.2.1.10). Catalysed by acetaldehyde dehydrogenase (acetylating): eutE; acetaldehyde dehydrogenase / alcohol dehydrogenase: adhE.
3D-3,5/4-Trihydroxycyclohexane-1,2-dione <=> 5-Deoxy-D-glucuronate. 3D-3,5/4-Trihydroxycyclohexane-1,2-dione + H2O <=> 5-Deoxy-D-glucuronate (R08603, EC 3.7.1.22). Catalysed by 3D-(3,5/4)-trihydroxycyclohexane-1,2-dione acylhydrolase (decyclizing): iolD (LMOSLCC2482_0384).
5-Deoxy-D-glucuronate <=> 2-Deoxy-5-keto-D-gluconic acid (R08503, EC 5.3.1.30). Catalysed by 5-deoxy-glucuronate isomerase: iolB (LMOSLCC2482_0382).
2-Deoxy-5-keto-D-gluconic acid <=> 2-Deoxy-5-keto-D-gluconic acid 6-phosphate. 2-Deoxy-5-keto-D-gluconic acid + ATP <=> 2-Deoxy-5-keto-D-gluconic acid 6-phosphate + ADP (R05661, EC 2.7.1.92). Catalysed by 5-dehydro-2-deoxygluconokinase: iolC (LMOSLCC2482_0383).
2-Deoxy-5-keto-D-gluconic acid 6-phosphate <=> Glycerone phosphate. 2-Deoxy-5-keto-D-gluconic acid 6-phosphate <=> 3-Oxopropanoate + Glycerone phosphate (R05378, EC 4.1.2.29). Catalysed by 6-phospho-5-dehydro-2-deoxy-D-gluconate aldolase: fbaA (LMOSLCC2482_2560).
Benzoyl phosphate <=> Benzoate. Benzoyl phosphate + H2O <=> Benzoate + Orthophosphate (R01421, EC 3.6.1.7). Catalysed by acylphosphatase: LMOSLCC2482_1434.
L-Homoserine <=> O-Phospho-L-homoserine. ATP + L-Homoserine <=> ADP + O-Phospho-L-homoserine (R01771, EC 2.7.1.39). Catalysed by homoserine kinase: thrB (LMOSLCC2482_2549).
O-Phospho-L-homoserine <=> L-Threonine. O-Phospho-L-homoserine + H2O <=> L-Threonine + Orthophosphate (R01466, EC 4.2.3.1). Catalysed by threonine synthase: thrC (LMOSLCC2482_2550).
L-Homoserine <=> L-Aspartate 4-semialdehyde. L-Homoserine + NAD+ <=> L-Aspartate 4-semialdehyde + NADH + H+ (R01773, EC 1.1.1.3). Catalysed by homoserine dehydrogenase: hom (LMOSLCC2482_2551).
L-Homoserine <=> L-Aspartate 4-semialdehyde. L-Homoserine + NADP+ <=> L-Aspartate 4-semialdehyde + NADPH + H+ (R01775, EC 1.1.1.3). Catalysed by homoserine dehydrogenase: hom.
L-Homoserine <=> O-Succinyl-L-homoserine. Succinyl-CoA + L-Homoserine <=> CoA + O-Succinyl-L-homoserine (R01777, EC 2.3.1.46). Catalysed by homoserine O-acetyltransferase/O-succinyltransferase: metX (LMOSLCC2482_0596).
L-Rhamnose <=> L-Rhamnulose (R02437, EC 5.3.1.14). Catalysed by L-rhamnose isomerase: rhaA (LMOSLCC2482_2865).
L-Rhamnulose <=> L-Rhamnulose 1-phosphate. ATP + L-Rhamnulose <=> ADP + L-Rhamnulose 1-phosphate (R03014, EC 2.7.1.5). Catalysed by rhamnulokinase: rhaB (LMOSLCC2482_2866).
L-Rhamnulose 1-phosphate <=> (S)-Lactaldehyde + Glycerone phosphate. L-Rhamnulose 1-phosphate <=> Glycerone phosphate + (S)-Lactaldehyde (R02263, EC 4.1.2.19). Catalysed by rhamnulose-1-phosphate aldolase: rhaD (LMOSLCC2482_2864).
(S)-Lactate <=> Pyruvate. (S)-Lactate + NAD+ <=> Pyruvate + NADH + H+ (R00703, EC 1.1.1.27). Catalysed by L-lactate dehydrogenase: ldh-1 (LMOSLCC2482_0210), ldh-2 (LMOSLCC2482_1589), LMOSLCC2482_1730.
N-Succinyl-LL-2,6-diaminoheptanedioate <=> LL-2,6-Diaminoheptanedioate. N-Succinyl-LL-2,6-diaminoheptanedioate + H2O <=> Succinate + LL-2,6-Diaminoheptanedioate (R02734, EC 3.5.1.18). Catalysed by succinyl-diaminopimelate desuccinylase: dapE (LMOSLCC2482_0271), pepV (LMOSLCC2482_1681).
LL-2,6-Diaminoheptanedioate <=> meso-2,6-Diaminoheptanedioate (R02735, EC 5.1.1.7). Catalysed by diaminopimelate epimerase: dapF (LMOSLCC2482_2074).
meso-2,6-Diaminoheptanedioate <=> L-Lysine. meso-2,6-Diaminoheptanedioate <=> L-Lysine + CO2 (R00451, EC 4.1.1.20). Catalysed by diaminopimelate decarboxylase: lysA (LMOSLCC2482_2015).
L-Fuculose 1-phosphate <=> (S)-Lactaldehyde + Glycerone phosphate. L-Fuculose 1-phosphate <=> Glycerone phosphate + (S)-Lactaldehyde (R02262, EC 4.1.2.17). Catalysed by L-fuculose-phosphate aldolase: LMOSLCC2482_2155.
D-Fructose <=> D-Fructose 1-phosphate. Protein N(pi)-phospho-L-histidine + D-Fructose <=> Protein histidine + D-Fructose 1-phosphate (R03232, EC 2.7.1.202). Catalysed by fructose PTS system EIIA component: LMOSLCC2482_0360, LMOSLCC2482_0406, LMOSLCC2482_0430, LMOSLCC2482_0634, LMOSLCC2482_2200; fructose PTS system EIIB component: LMOSLCC2482_0407, LMOSLCC2482_0431, LMOSLCC2482_2199; fructose PTS system EIIBC or EIIC component: LMOSLCC2482_0361, LMOSLCC2482_0408, LMOSLCC2482_0432, LMOSLCC2482_2198, fruA (LMOSLCC2482_2337), LMOSLCC2482_2755.
D-Allose 6-phosphate <=> D-Allulose 6-phosphate (R09030, EC 5.3.1.6). Catalysed by ribose 5-phosphate isomerase B: rpiB-1, rpiB-2, rpiB-3, rpiB-4.
O-Phospho-L-serine <=> 3-Phosphonooxypyruvate. O-Phospho-L-serine + 2-Oxoglutarate <=> 3-Phosphonooxypyruvate + L-Glutamate (R04173, EC 2.6.1.52). Catalysed by phosphoserine aminotransferase: serC (LMOSLCC2482_2843).
2,3,4,5-Tetrahydrodipicolinate <=> (2S,4S)-4-Hydroxy-2,3,4,5-tetrahydrodipicolinate. 2,3,4,5-Tetrahydrodipicolinate + NAD+ + H2O <=> (2S,4S)-4-Hydroxy-2,3,4,5-tetrahydrodipicolinate + NADH + H+ (R04198, EC 1.17.1.8). Catalysed by 4-hydroxy-tetrahydrodipicolinate reductase: dapB (LMOSLCC2482_1968).
2,3,4,5-Tetrahydrodipicolinate <=> (2S,4S)-4-Hydroxy-2,3,4,5-tetrahydrodipicolinate. 2,3,4,5-Tetrahydrodipicolinate + NADP+ + H2O <=> (2S,4S)-4-Hydroxy-2,3,4,5-tetrahydrodipicolinate + NADPH + H+ (R04199, EC 1.17.1.8). Catalysed by 4-hydroxy-tetrahydrodipicolinate reductase: dapB.
N-Succinyl-LL-2,6-diaminoheptanedioate <=> N-Succinyl-2-L-amino-6-oxoheptanedioate. N-Succinyl-LL-2,6-diaminoheptanedioate + 2-Oxoglutarate <=> N-Succinyl-2-L-amino-6-oxoheptanedioate + L-Glutamate (R04475, EC 2.6.1.17). Catalysed by acetylornithine/N-succinyldiaminopimelate aminotransferase: LMOSLCC2482_1646, LMOSLCC2482_1647.
3-Sulfocatechol <=> 2-Hydroxymuconate. 3-Sulfocatechol + Oxygen + H2O <=> 2-Hydroxymuconate + Sulfite (R07795, EC 1.13.11.2). Catalysed by catechol 2,3-dioxygenase: LMOSLCC2482_0698.
trans-3-Chloro-2-propene-1-ol <=> trans-3-Chloroallyl aldehyde. trans-3-Chloro-2-propene-1-ol + NAD+ <=> trans-3-Chloroallyl aldehyde + NADH + H+ (R05233, EC 1.1.1.1). Catalysed by acetaldehyde dehydrogenase / alcohol dehydrogenase: adhE.
cis-3-Chloro-2-propene-1-ol <=> cis-3-Chloroallyl aldehyde. cis-3-Chloro-2-propene-1-ol + NAD+ <=> cis-3-Chloroallyl aldehyde + NADH + H+ (R05234, EC 1.1.1.1). Catalysed by acetaldehyde dehydrogenase / alcohol dehydrogenase: adhE.
3-Vinylcatechol <=> 2-Hydroxy-6-oxoocta-2,4,7-trienoate. 3-Vinylcatechol + Oxygen <=> 2-Hydroxy-6-oxoocta-2,4,7-trienoate (R05404, EC 1.13.11.2). Catalysed by catechol 2,3-dioxygenase: LMOSLCC2482_0698.
4-Chlorocatechol <=> 5-Chloro-2-hydroxymuconic semialdehyde. 4-Chlorocatechol + Oxygen <=> 5-Chloro-2-hydroxymuconic semialdehyde (R05406, EC 1.13.11.2). Catalysed by catechol 2,3-dioxygenase: LMOSLCC2482_0698.
Lactoyl-CoA <=> (S)-Lactate. Lactoyl-CoA + Acetate <=> (S)-Lactate + Acetyl-CoA (R05508, EC 2.8.3.1). Catalysed by propionate CoA-transferase: pct (LMOSLCC2482_2236).
1-Hydroxymethylnaphthalene <=> 1-Naphthaldehyde. 1-Hydroxymethylnaphthalene + NAD+ <=> 1-Naphthaldehyde + NADH + H+ (R06917, EC 1.1.1.1). Catalysed by acetaldehyde dehydrogenase / alcohol dehydrogenase: adhE.
(2-Naphthyl)methanol <=> 2-Naphthaldehyde. (2-Naphthyl)methanol + NAD+ <=> 2-Naphthaldehyde + NADH + H+ (R06927, EC 1.1.1.1). Catalysed by acetaldehyde dehydrogenase / alcohol dehydrogenase: adhE.
2-Phenylacetamide <=> Phenylacetic acid. 2-Phenylacetamide + H2O <=> Phenylacetic acid + Ammonia (R02540, EC 3.5.1.4). Catalysed by amidase: LMOSLCC2482_0890, LMOSLCC2482_2615.
Benzamide <=> Benzoate. Benzamide + H2O <=> Benzoate + Ammonia (R05590, EC 3.5.1.4). Catalysed by amidase: LMOSLCC2482_0890, LMOSLCC2482_2615.
Methanesulfonic acid <=> Sulfite. Methanesulfonic acid + Reduced FMN + Oxygen <=> FMN + Sulfite + H2O + Formaldehyde (R10206, EC 1.14.14.34, 1.14.14.5). Catalysed by FMN reductase: LMOSLCC2482_2353.

Modules complete in this genome:
Pentose phosphate pathway (Pentose phosphate cycle) (M00004)
Pentose phosphate pathway, oxidative phase, glucose-6P => ribulose-5P (M00006)
Pentose phosphate pathway, non-oxidative phase, fructose-6P => ribose-5P (M00007)
Phosphate acetyltransferase-acetate kinase pathway, acetyl-CoA => acetate (M00579)

Related pathways:
Glycolysis / Gluconeogenesis; Citrate cycle (TCA cycle); Pentose phosphate pathway; Fructose and mannose metabolism; Purine metabolism; Glycine, serine and threonine metabolism; Lysine biosynthesis; Lysine degradation; Tyrosine metabolism; Phenylalanine metabolism; Benzoate degradation; Inositol phosphate metabolism; Pyruvate metabolism; Xylene degradation; Chloroalkane and chloroalkene degradation; Naphthalene degradation; Aminobenzoate degradation; Glyoxylate and dicarboxylate metabolism; Styrene degradation; Methane metabolism; Carbon fixation by Calvin cycle; Other carbon fixation pathways; Vitamin B6 metabolism; Nicotinate and nicotinamide metabolism; Nitrogen metabolism; Sulfur metabolism
